Biosynthesis of secondary metabolites - Rhodospirillum rubrum F11 (part 1 of 3)
KEGG pathway rrf01110
Organism: Rhodospirillum rubrum F11 (Prokaryotes > Bacteria > Alphaproteobacteria > Rhodospirillum)
Genes are placed on KEGG's reference pathway by orthology. The organism may not use every step.
Class: Pathway map

Valine/isoleucine biosynthesis, pyruvate => valine / 2-oxobutanoate => isoleucine (module M00019, complete in this genome):
1. Pyruvate <=> (S)-2-Acetolactate. (S)-2-Acetolactate + CO2 <=> 2 Pyruvate (R00226, EC 2.2.1.6). Catalysed by acetolactate synthase I/II/III large subunit: F11_01435, F11_02400; acetolactate synthase I/III small subunit: F11_02405.
2. (S)-2-Acetolactate <=> 3-Hydroxy-3-methyl-2-oxobutanoic acid (R05071, EC 1.1.1.86). Catalysed by ketol-acid reductoisomerase: F11_02410.
3. 3-Hydroxy-3-methyl-2-oxobutanoic acid <=> (R)-2,3-Dihydroxy-3-methylbutanoate. (R)-2,3-Dihydroxy-3-methylbutanoate + NADP+ <=> 3-Hydroxy-3-methyl-2-oxobutanoic acid + NADPH + H+ (R04440, EC 1.1.1.86). Catalysed by ketol-acid reductoisomerase: F11_02410.
Alternative to steps 2-3: (S)-2-Acetolactate => (R)-2,3-Dihydroxy-3-methylbutanoate. (R)-2,3-Dihydroxy-3-methylbutanoate + NADP+ <=> (S)-2-Acetolactate + NADPH + H+ (R04439, EC 1.1.1.86). Catalysed by ketol-acid reductoisomerase: F11_02410.
4. (R)-2,3-Dihydroxy-3-methylbutanoate <=> 3-Methyl-2-oxobutanoic acid. (R)-2,3-Dihydroxy-3-methylbutanoate <=> 3-Methyl-2-oxobutanoic acid + H2O (R04441, EC 4.2.1.9). Catalysed by dihydroxy-acid dehydratase: F11_09190.
5. 3-Methyl-2-oxobutanoic acid <=> L-Valine. L-Valine + 2-Oxoglutarate <=> 3-Methyl-2-oxobutanoic acid + L-Glutamate (R01214, EC 2.6.1.42). Catalysed by branched-chain amino acid aminotransferase: F11_01515, F11_02605, F11_05830, F11_11440.
6. New starting compound: 2-Oxobutanoate <=> (S)-2-Aceto-2-hydroxybutanoate. Pyruvate + 2-Oxobutanoate <=> (S)-2-Aceto-2-hydroxybutanoate + CO2 (R08648, EC 2.2.1.6). Catalysed by acetolactate synthase I/II/III large subunit: F11_01435, F11_02400; acetolactate synthase I/III small subunit: F11_02405.
7. (S)-2-Aceto-2-hydroxybutanoate <=> (R)-3-Hydroxy-3-methyl-2-oxopentanoate (R05069, EC 1.1.1.86). Catalysed by ketol-acid reductoisomerase: F11_02410.
8. (R)-3-Hydroxy-3-methyl-2-oxopentanoate <=> (R)-2,3-Dihydroxy-3-methylpentanoate. (R)-2,3-Dihydroxy-3-methylpentanoate + NADP+ <=> (R)-3-Hydroxy-3-methyl-2-oxopentanoate + NADPH + H+ (R05068, EC 1.1.1.86). Catalysed by ketol-acid reductoisomerase: F11_02410.
9. (R)-2,3-Dihydroxy-3-methylpentanoate <=> (S)-3-Methyl-2-oxopentanoic acid. (R)-2,3-Dihydroxy-3-methylpentanoate <=> (S)-3-Methyl-2-oxopentanoic acid + H2O (R05070, EC 4.2.1.9). Catalysed by dihydroxy-acid dehydratase: F11_09190.
10. (S)-3-Methyl-2-oxopentanoic acid <=> L-Isoleucine. L-Isoleucine + 2-Oxoglutarate <=> (S)-3-Methyl-2-oxopentanoic acid + L-Glutamate (R02199, EC 2.6.1.42). Catalysed by branched-chain amino acid aminotransferase: F11_01515, F11_02605, F11_05830, F11_11440.

Histidine biosynthesis, PRPP => histidine (module M00026, complete in this genome):
1. 5-Phospho-alpha-D-ribose 1-diphosphate <=> 1-(5-Phospho-D-ribosyl)-ATP. 1-(5-Phospho-D-ribosyl)-ATP + Diphosphate <=> ATP + 5-Phospho-alpha-D-ribose 1-diphosphate (R01071, EC 2.4.2.17). Catalysed by ATP phosphoribosyltransferase: hisG (F11_14225); ATP phosphoribosyltransferase regulatory subunit: F11_05690.
2. 1-(5-Phospho-D-ribosyl)-ATP <=> Phosphoribosyl-AMP. 1-(5-Phospho-D-ribosyl)-ATP + H2O <=> Phosphoribosyl-AMP + Diphosphate (R04035, EC 3.6.1.31). Catalysed by phosphoribosyl-ATP pyrophosphohydrolase: F11_18390.
3. Phosphoribosyl-AMP <=> 5-(5-Phospho-D-ribosylaminoformimino)-1-(5-phosphoribosyl)-imidazole-4-carboxamide. Phosphoribosyl-AMP + H2O <=> 5-(5-Phospho-D-ribosylaminoformimino)-1-(5-phosphoribosyl)-imidazole-4-carboxamide (R04037, EC 3.5.4.19). Catalysed by phosphoribosyl-AMP cyclohydrolase: F11_08315.
4. 5-(5-Phospho-D-ribosylaminoformimino)-1-(5-phosphoribosyl)-imidazole-4-carboxamide <=> N-(5'-Phospho-D-1'-ribulosylformimino)-5-amino-1-(5''-phospho-D-ribosyl)-4-imidazolecarboxamide (R04640, EC 5.3.1.16). Catalysed by phosphoribosylformimino-5-aminoimidazole carboxamide ribotide isomerase: F11_18400.
5. N-(5'-Phospho-D-1'-ribulosylformimino)-5-amino-1-(5''-phospho-D-ribosyl)-4-imidazolecarboxamide <=> D-erythro-1-(Imidazol-4-yl)glycerol 3-phosphate. N-(5'-Phospho-D-1'-ribulosylformimino)-5-amino-1-(5''-phospho-D-ribosyl)-4-imidazolecarboxamide + L-Glutamine <=> D-erythro-1-(Imidazol-4-yl)glycerol 3-phosphate + 1-(5'-Phosphoribosyl)-5-amino-4-imidazolecarboxamide + L-Glutamate (R04558, EC 4.3.2.10). Catalysed by imidazole glycerol-phosphate synthase subunit HisF: F11_18395; imidazole glycerol-phosphate synthase subunit HisH: F11_18405.
6. D-erythro-1-(Imidazol-4-yl)glycerol 3-phosphate <=> 3-(Imidazol-4-yl)-2-oxopropyl phosphate. D-erythro-1-(Imidazol-4-yl)glycerol 3-phosphate <=> 3-(Imidazol-4-yl)-2-oxopropyl phosphate + H2O (R03457, EC 4.2.1.19). Catalysed by imidazoleglycerol-phosphate dehydratase: F11_18410.
7. 3-(Imidazol-4-yl)-2-oxopropyl phosphate <=> L-Histidinol phosphate. L-Histidinol phosphate + 2-Oxoglutarate <=> 3-(Imidazol-4-yl)-2-oxopropyl phosphate + L-Glutamate (R03243, EC 2.6.1.9). Catalysed by histidinol-phosphate aminotransferase: F11_16725.
8. L-Histidinol phosphate <=> L-Histidinol. L-Histidinol phosphate + H2O <=> L-Histidinol + Orthophosphate (R03013, EC 3.1.3.15). Catalysed by histidinol-phosphatase: F11_16215.
9. L-Histidinol <=> L-Histidinal. L-Histidinol + NAD+ <=> L-Histidinal + NADH + H+ (R03012, EC 1.1.1.23). Catalysed by histidinol dehydrogenase: hisD (F11_14220).
10. L-Histidinal <=> L-Histidine. L-Histidinal + H2O + NAD+ <=> L-Histidine + NADH + H+ (R01163, EC 1.1.1.23). Catalysed by histidinol dehydrogenase: hisD.

Shikimate pathway, phosphoenolpyruvate + erythrose-4P => chorismate (module M00022, complete in this genome):
1. Phosphoenolpyruvate + D-Erythrose 4-phosphate <=> 2-Dehydro-3-deoxy-D-arabino-heptonate 7-phosphate. Phosphoenolpyruvate + D-Erythrose 4-phosphate + H2O <=> 2-Dehydro-3-deoxy-D-arabino-heptonate 7-phosphate + Orthophosphate (R01826, EC 2.5.1.54). Catalysed by 3-deoxy-7-phosphoheptulonate synthase: F11_03500.
2. 2-Dehydro-3-deoxy-D-arabino-heptonate 7-phosphate <=> 3-Dehydroquinate. 2-Dehydro-3-deoxy-D-arabino-heptonate 7-phosphate <=> 3-Dehydroquinate + Orthophosphate (R03083, EC 4.2.3.4). Catalysed by 3-dehydroquinate synthase: F11_19140.
3. 3-Dehydroquinate <=> 3-Dehydroshikimate. 3-Dehydroquinate <=> 3-Dehydroshikimate + H2O (R03084, EC 4.2.1.10). Catalysed by 3-dehydroquinate dehydratase II: F11_12500.
4. 3-Dehydroshikimate <=> Shikimate. Shikimate + NADP+ <=> 3-Dehydroshikimate + NADPH + H+ (R02413, EC 1.1.1.25). Catalysed by shikimate dehydrogenase: aroE (F11_18490).
5. Shikimate <=> Shikimate 3-phosphate. ATP + Shikimate <=> ADP + Shikimate 3-phosphate (R02412, EC 2.7.1.71). Catalysed by shikimate kinase: F11_19135.
6. Shikimate 3-phosphate <=> 5-O-(1-Carboxyvinyl)-3-phosphoshikimate. Phosphoenolpyruvate + Shikimate 3-phosphate <=> Orthophosphate + 5-O-(1-Carboxyvinyl)-3-phosphoshikimate (R03460, EC 2.5.1.19). Catalysed by 3-phosphoshikimate 1-carboxyvinyltransferase: F11_01490.
7. 5-O-(1-Carboxyvinyl)-3-phosphoshikimate <=> Chorismate. 5-O-(1-Carboxyvinyl)-3-phosphoshikimate <=> Chorismate + Orthophosphate (R01714, EC 4.2.3.5). Catalysed by chorismate synthase: F11_13480.

Tryptophan biosynthesis, chorismate => tryptophan (module M00023, complete in this genome):
1. Chorismate <=> Anthranilate. Chorismate + Ammonia <=> Anthranilate + Pyruvate + H2O (R00985, EC 4.1.3.27). Catalysed by anthranilate synthase component I: F11_09720; anthranilate synthase component II: F11_09740; anthranilate synthase: F11_18155. Alternatively: Chorismate + L-Glutamine <=> Anthranilate + Pyruvate + L-Glutamate (R00986, EC 4.1.3.27). Catalysed by anthranilate synthase component I: F11_09720; anthranilate synthase component II: F11_09740; anthranilate synthase: F11_18155.
2. Anthranilate <=> N-(5-Phospho-D-ribosyl)anthranilate. N-(5-Phospho-D-ribosyl)anthranilate + Diphosphate <=> Anthranilate + 5-Phospho-alpha-D-ribose 1-diphosphate (R01073, EC 2.4.2.18). Catalysed by anthranilate phosphoribosyltransferase: trpD (F11_09745).
3. N-(5-Phospho-D-ribosyl)anthranilate <=> 1-(2-Carboxyphenylamino)-1-deoxy-D-ribulose 5-phosphate (R03509, EC 5.3.1.24). Catalysed by phosphoribosylanthranilate isomerase: F11_17550.
4. 1-(2-Carboxyphenylamino)-1-deoxy-D-ribulose 5-phosphate <=> Indoleglycerol phosphate. 1-(2-Carboxyphenylamino)-1-deoxy-D-ribulose 5-phosphate <=> Indoleglycerol phosphate + CO2 + H2O (R03508, EC 4.1.1.48). Catalysed by indole-3-glycerol phosphate synthase: F11_09750.
5. Indoleglycerol phosphate <=> L-Tryptophan. L-Serine + Indoleglycerol phosphate <=> L-Tryptophan + D-Glyceraldehyde 3-phosphate + H2O (R02722, EC 4.2.1.20). Catalysed by tryptophan synthase alpha chain: F11_17565; tryptophan synthase beta chain: F11_17560; tryptophan synthase beta chain: F11_10170.

Threonine biosynthesis, aspartate => homoserine => threonine (module M00018, complete in this genome):
1. L-Aspartate <=> 4-Phospho-L-aspartate. ATP + L-Aspartate <=> ADP + 4-Phospho-L-aspartate (R00480, EC 2.7.2.4). Catalysed by aspartate kinase: F11_03810.
2. 4-Phospho-L-aspartate <=> L-Aspartate 4-semialdehyde. L-Aspartate 4-semialdehyde + Orthophosphate + NADP+ <=> 4-Phospho-L-aspartate + NADPH + H+ (R02291, EC 1.2.1.11). Catalysed by aspartate-semialdehyde dehydrogenase: F11_06195.
3. L-Aspartate 4-semialdehyde <=> L-Homoserine. L-Homoserine + NAD+ <=> L-Aspartate 4-semialdehyde + NADH + H+ (R01773, EC 1.1.1.3). Catalysed by homoserine dehydrogenase: F11_12385. Alternatively: L-Homoserine + NADP+ <=> L-Aspartate 4-semialdehyde + NADPH + H+ (R01775, EC 1.1.1.3). Catalysed by homoserine dehydrogenase: F11_12385.
4. L-Homoserine <=> O-Phospho-L-homoserine. ATP + L-Homoserine <=> ADP + O-Phospho-L-homoserine (R01771, EC 2.7.1.39). Catalysed by homoserine kinase type II: F11_15640.
5. O-Phospho-L-homoserine <=> L-Threonine. O-Phospho-L-homoserine + H2O <=> L-Threonine + Orthophosphate (R01466, EC 4.2.3.1). Catalysed by threonine synthase: F11_16560.

Lycopene biosynthesis, geranylgeranyl-PP => lycopene (module M00097, complete in this genome):
1. Geranylgeranyl diphosphate <=> Prephytoene diphosphate. 2 Geranylgeranyl diphosphate <=> Diphosphate + Prephytoene diphosphate (R02065, EC 2.5.1.32). Catalysed by 15-cis-phytoene synthase: F11_02535, F11_09055.
2. Prephytoene diphosphate <=> 15-cis-Phytoene. Prephytoene diphosphate <=> Diphosphate + 15-cis-Phytoene (R04218, EC 2.5.1.32). Catalysed by 15-cis-phytoene synthase: F11_02535, F11_09055.
3. 15-cis-Phytoene <=> 15,9'-dicis-Phytofluene. Reaction R09653. No gene is listed for this step.
4. 15,9'-dicis-Phytofluene <=> 9,15,9'-tricis-zeta-Carotene. Reaction R09654. No gene is listed for this step.
5. 9,15,9'-tricis-zeta-Carotene <=> 9,9'-dicis-zeta-Carotene. Reaction R09655. No gene is listed for this step.
6. 9,9'-dicis-zeta-Carotene <=> 7,9,9'-tricis-Neurosporene. Reaction R09656. No gene is listed for this step.
7. 7,9,9'-tricis-Neurosporene <=> 7,9,7',9'-tetracis-Lycopene. Reaction R09658. No gene is listed for this step.
8. 7,9,7',9'-tetracis-Lycopene <=> Lycopene. Reaction R07512. No gene is listed for this step.
9. From the product of step 2: 15-cis-Phytoene <=> all-trans-Phytofluene. 15-cis-Phytoene + Acceptor <=> all-trans-Phytofluene + Reduced acceptor (R09692, EC 1.3.99.28, 1.3.99.29, 1.3.99.31). Catalysed by phytoene desaturase: F11_02530.
10. all-trans-Phytofluene <=> all-trans-zeta-Carotene. all-trans-Phytofluene + Acceptor <=> all-trans-zeta-Carotene + Reduced acceptor (R04787, EC 1.3.99.28, 1.3.99.29, 1.3.99.31). Catalysed by phytoene desaturase: F11_02530.
11. all-trans-zeta-Carotene <=> all-trans-Neurosporene. all-trans-zeta-Carotene + Reduced acceptor + Oxygen <=> all-trans-Neurosporene + 2 H2O + Acceptor (R04798, EC 1.3.99.26, 1.3.99.28, 1.3.99.31). Catalysed by phytoene desaturase: F11_02530.
12. all-trans-Neurosporene <=> Lycopene. all-trans-Neurosporene + Reduced acceptor + Oxygen <=> Lycopene + Acceptor + 2 H2O (R04800, EC 1.3.99.26, 1.3.99.31). Catalysed by phytoene desaturase: F11_02530.

Trehalose biosynthesis, D-glucose-1P => trehalose (module M00565, complete in this genome):
1. D-Glucose 1-phosphate <=> ADP-glucose. ATP + D-Glucose 1-phosphate <=> Diphosphate + ADP-glucose (R00948, EC 2.7.7.27). Catalysed by glucose-1-phosphate adenylyltransferase: F11_11555.
2. ADP-glucose <=> Amylose. ADP-glucose + Amylose <=> ADP + Amylose (R02421, EC 2.4.1.21). Catalysed by starch synthase: F11_11550.
3. Amylose <=> Starch (R02110, EC 2.4.1.18). Catalysed by 1,4-alpha-glucan branching enzyme: F11_13230.
4. Starch <=> Maltodextrin. Starch + n H2O <=> (n+1) Maltodextrin (R11261, EC 3.2.1.68). Catalysed by isoamylase: F11_02590, F11_08285, F11_13235.
5. Maltodextrin <=> 1-alpha-D-[(1->4)-alpha-D-Glucosyl](n-1)-alpha-D-glucopyranoside (R01824, EC 5.4.99.15). Catalysed by (1->4)-alpha-D-glucan 1-alpha-D-glucosylmutase: F11_02600.
6. 1-alpha-D-[(1->4)-alpha-D-Glucosyl](n-1)-alpha-D-glucopyranoside <=> alpha,alpha-Trehalose. 1-alpha-D-[(1->4)-alpha-D-Glucosyl](n-1)-alpha-D-glucopyranoside + H2O <=> alpha,alpha-Trehalose + Maltodextrin (R11256, EC 3.2.1.141). Catalysed by maltooligosyltrehalose trehalohydrolase: F11_02595, F11_11800.

Spirilloxanthin biosynthesis, bacteria, lycopene => spirilloxanthin (module M01039, complete in this genome):
1. Lycopene <=> 1-Hydroxy-1,2-dihydrolycopene. Lycopene + H2O <=> 1-Hydroxy-1,2-dihydrolycopene (R07519, EC 4.2.1.131). Catalysed by carotenoid 1,2-hydratase: F11_15290.
2. 1-Hydroxy-1,2-dihydrolycopene <=> 3,4-Dehydrorhodopin. 1-Hydroxy-1,2-dihydrolycopene + Acceptor <=> 3,4-Dehydrorhodopin + Reduced acceptor (R07520, EC 1.3.99.27). Catalysed by 1-hydroxycarotenoid 3,4-desaturase: F11_15285.
3. 3,4-Dehydrorhodopin <=> Anhydrorhodovibrin. 3,4-Dehydrorhodopin + S-Adenosyl-L-methionine <=> Anhydrorhodovibrin + S-Adenosyl-L-homocysteine (R07521, EC 2.1.1.210). Catalysed by demethylspheroidene O-methyltransferase: F11_15275.
4. Anhydrorhodovibrin <=> Rhodovibrin. Anhydrorhodovibrin + H2O <=> Rhodovibrin (R07522, EC 4.2.1.131). Catalysed by carotenoid 1,2-hydratase: F11_15290.
5. Rhodovibrin <=> Hydroxyspirilloxanthin (R07523, EC 1.3.99.27). Catalysed by 1-hydroxycarotenoid 3,4-desaturase: F11_15285.
6. Hydroxyspirilloxanthin <=> Spirilloxanthin. Hydroxyspirilloxanthin + S-Adenosyl-L-methionine <=> Spirilloxanthin + S-Adenosyl-L-homocysteine (R07524, EC 2.1.1.210). Catalysed by demethylspheroidene O-methyltransferase: F11_15275.

Ornithine-ammonia cycle (module M00978, complete in this genome):
1. Ammonia <=> L-Glutamine. ATP + L-Glutamate + Ammonia <=> ADP + Orthophosphate + L-Glutamine (R00253, EC 6.3.1.2). Catalysed by glutamine synthetase: F11_06475, F11_06480, F11_10690, F11_10725.
2. L-Glutamine <=> Carbamoyl phosphate. 2 ATP + L-Glutamine + HCO3- + H2O <=> 2 ADP + Orthophosphate + L-Glutamate + Carbamoyl phosphate (R00575, EC 6.3.5.5). Catalysed by carbamoyl-phosphate synthase large subunit: carB (F11_14795); carbamoyl-phosphate synthase small subunit: F11_14790.
3. Carbamoyl phosphate <=> L-Citrulline. Carbamoyl phosphate + L-Ornithine <=> Orthophosphate + L-Citrulline (R01398, EC 2.1.3.3). Catalysed by ornithine carbamoyltransferase: F11_16785.
4. L-Citrulline <=> N-(L-Arginino)succinate. ATP + L-Citrulline + L-Aspartate <=> AMP + Diphosphate + N-(L-Arginino)succinate (R01954, EC 6.3.4.5). Catalysed by argininosuccinate synthase: F11_19190.
5. N-(L-Arginino)succinate <=> L-Arginine. N-(L-Arginino)succinate <=> Fumarate + L-Arginine (R01086, EC 4.3.2.1). Catalysed by argininosuccinate lyase: F11_02035.
6. L-Arginine <=> CO2 + Ammonia. L-Arginine + 2 H2O <=> L-Ornithine + CO2 + 2 Ammonia (R13308, EC 3.5.3.27). Catalysed by arginine dihydrolase: F11_17760.

Pantothenate biosynthesis, valine/L-aspartate => pantothenate (module M00119, complete in this genome):
1. L-Valine <=> 3-Methyl-2-oxobutanoic acid. Reaction R01214 (F11_01515, F11_02605, F11_05830, F11_11440), as in step 5 of module M00019.
2. 3-Methyl-2-oxobutanoic acid <=> 2-Dehydropantoate. 5,10-Methylenetetrahydrofolate + 3-Methyl-2-oxobutanoic acid + H2O <=> Tetrahydrofolate + 2-Dehydropantoate (R01226, EC 2.1.2.11). Catalysed by 3-methyl-2-oxobutanoate hydroxymethyltransferase: panB (F11_17020).
3. 2-Dehydropantoate <=> (R)-Pantoate. (R)-Pantoate + NADP+ <=> 2-Dehydropantoate + NADPH + H+ (R02472, EC 1.1.1.169). Catalysed by 2-dehydropantoate 2-reductase: F11_18015.
4. New starting compound: L-Aspartate <=> beta-Alanine. L-Aspartate <=> beta-Alanine + CO2 (R00489, EC 4.1.1.11). Catalysed by aspartate 1-decarboxylase: F11_00960.
5. (R)-Pantoate + beta-Alanine <=> Pantothenate. ATP + (R)-Pantoate + beta-Alanine <=> AMP + Diphosphate + Pantothenate (R02473, EC 6.3.2.1). Catalysed by pantoate--beta-alanine ligase: F11_17015.

Leucine biosynthesis, 2-oxoisovalerate => 2-oxoisocaproate (module M00432, complete in this genome):
1. 3-Methyl-2-oxobutanoic acid + Acetyl-CoA <=> alpha-Isopropylmalate. alpha-Isopropylmalate + CoA <=> Acetyl-CoA + 3-Methyl-2-oxobutanoic acid + H2O (R01213, EC 2.3.3.13). Catalysed by 2-isopropylmalate synthase: F11_03560, F11_07550, F11_09910.
2. alpha-Isopropylmalate <=> (2R,3S)-3-Isopropylmalate. alpha-Isopropylmalate <=> 2-Isopropylmaleate + H2O (R03968, EC 4.2.1.33). Catalysed by 3-isopropylmalate/(R)-2-methylmalate dehydratase large subunit: F11_06160; 3-isopropylmalate/(R)-2-methylmalate dehydratase small subunit: leuD (F11_06165). Then: (2R,3S)-3-Isopropylmalate <=> 2-Isopropylmaleate + H2O (R04001, EC 4.2.1.33). Catalysed by 3-isopropylmalate/(R)-2-methylmalate dehydratase large subunit: F11_06160; 3-isopropylmalate/(R)-2-methylmalate dehydratase small subunit: leuD.
3. (2R,3S)-3-Isopropylmalate => 4-Methyl-2-oxopentanoate. (2R,3S)-3-Isopropylmalate + NAD+ <=> (2S)-2-Isopropyl-3-oxosuccinate + NADH + H+ (R04426, EC 1.1.1.85). Catalysed by 3-isopropylmalate dehydrogenase: F11_06170. Then: 4-Methyl-2-oxopentanoate + CO2 <=> (2S)-2-Isopropyl-3-oxosuccinate (R01652). Non-enzymatic.

Cysteine biosynthesis, serine => cysteine (module M00021, complete in this genome):
1. L-Serine <=> O-Acetyl-L-serine. L-Serine + Acetyl-CoA <=> O-Acetyl-L-serine + CoA (R00586, EC 2.3.1.30). Catalysed by serine O-acetyltransferase: F11_04065, F11_10435.
2. O-Acetyl-L-serine + Hydrogen sulfide <=> L-Cysteine. O-Acetyl-L-serine + Hydrogen sulfide <=> L-Cysteine + Acetate (R00897, EC 2.5.1.47). Catalysed by cysteine synthase: F11_08335, F11_19405.

Riboflavin biosynthesis, plants and bacteria, GTP => riboflavin/FMN/FAD (module M00125, partly present):
1. GTP <=> 2,5-Diamino-6-(5-phospho-D-ribosylamino)pyrimidin-4(3H)-one. GTP + 4 H2O <=> Formate + 2,5-Diamino-6-(5-phospho-D-ribosylamino)pyrimidin-4(3H)-one + 2 Orthophosphate (R00425, EC 3.5.4.25). Catalysed by GTP cyclohydrolase II: F11_18610; 3,4-dihydroxy 2-butanone 4-phosphate synthase / GTP cyclohydrolase II: F11_09375.
2. 2,5-Diamino-6-(5-phospho-D-ribosylamino)pyrimidin-4(3H)-one <=> 5-Amino-6-(5'-phosphoribosylamino)uracil. 2,5-Diamino-6-(5-phospho-D-ribosylamino)pyrimidin-4(3H)-one + H2O <=> 5-Amino-6-(5'-phosphoribosylamino)uracil + Ammonia (R03459, EC 3.5.4.26). Catalysed by diaminohydroxyphosphoribosylaminopyrimidine deaminase / 5-amino-6-(5-phosphoribosylamino)uracil reductase: F11_09385.
3. 5-Amino-6-(5'-phosphoribosylamino)uracil <=> 5-Amino-6-(5'-phospho-D-ribitylamino)uracil. 5-Amino-6-(5'-phospho-D-ribitylamino)uracil + NADP+ <=> 5-Amino-6-(5'-phosphoribosylamino)uracil + NADPH + H+ (R03458, EC 1.1.1.193). Catalysed by diaminohydroxyphosphoribosylaminopyrimidine deaminase / 5-amino-6-(5-phosphoribosylamino)uracil reductase: F11_09385.
4. 5-Amino-6-(5'-phospho-D-ribitylamino)uracil <=> 5-Amino-6-(1-D-ribitylamino)uracil. Reaction R07280. No gene is listed for this step.
5. New starting compound: D-Ribulose 5-phosphate <=> L-3,4-Dihydroxybutan-2-one 4-phosphate. D-Ribulose 5-phosphate <=> L-3,4-Dihydroxybutan-2-one 4-phosphate + Formate (R07281, EC 4.1.99.12). Catalysed by 3,4-dihydroxy 2-butanone 4-phosphate synthase: F11_11310; 3,4-dihydroxy 2-butanone 4-phosphate synthase / GTP cyclohydrolase II: F11_09375.
6. 5-Amino-6-(1-D-ribitylamino)uracil + L-3,4-Dihydroxybutan-2-one 4-phosphate <=> 6,7-Dimethyl-8-(D-ribityl)lumazine. 5-Amino-6-(1-D-ribitylamino)uracil + L-3,4-Dihydroxybutan-2-one 4-phosphate <=> 6,7-Dimethyl-8-(D-ribityl)lumazine + 2 H2O + Orthophosphate (R04457, EC 2.5.1.78). Catalysed by 6,7-dimethyl-8-ribityllumazine synthase: F11_09370.
7. 6,7-Dimethyl-8-(D-ribityl)lumazine <=> Riboflavin. 2 6,7-Dimethyl-8-(D-ribityl)lumazine <=> Riboflavin + 5-Amino-6-(1-D-ribitylamino)uracil (R00066, EC 2.5.1.9). Catalysed by riboflavin synthase: F11_09380.
8. Riboflavin <=> FMN. ATP + Riboflavin <=> ADP + FMN (R00549, EC 2.7.1.26). Catalysed by riboflavin kinase / FMN adenylyltransferase: F11_15190.
9. FMN <=> FAD. ATP + FMN <=> Diphosphate + FAD (R00161, EC 2.7.7.2). Catalysed by riboflavin kinase / FMN adenylyltransferase: F11_15190.

C5 isoprenoid biosynthesis, non-mevalonate pathway (module M00096, partly present):
1. D-Glyceraldehyde 3-phosphate + Pyruvate <=> 1-Deoxy-D-xylulose 5-phosphate. Pyruvate + D-Glyceraldehyde 3-phosphate <=> 1-Deoxy-D-xylulose 5-phosphate + CO2 (R05636, EC 2.2.1.7). Catalysed by 1-deoxy-D-xylulose-5-phosphate synthase: F11_00275, F11_13460.
2. 1-Deoxy-D-xylulose 5-phosphate <=> 2-C-Methyl-D-erythritol 4-phosphate. 2-C-Methyl-D-erythritol 4-phosphate + NADP+ <=> 1-Deoxy-D-xylulose 5-phosphate + NADPH + H+ (R05688, EC 1.1.1.267). Catalysed by 1-deoxy-D-xylulose-5-phosphate reductoisomerase: F11_08215.
3. 2-C-Methyl-D-erythritol 4-phosphate <=> 4-(Cytidine 5'-diphospho)-2-C-methyl-D-erythritol. 2-C-Methyl-D-erythritol 4-phosphate + CTP <=> 4-(Cytidine 5'-diphospho)-2-C-methyl-D-erythritol + Diphosphate (R05633, EC 2.7.7.60). Catalysed by 2-C-methyl-D-erythritol 4-phosphate cytidylyltransferase / 2-C-methyl-D-erythritol 2,4-cyclodiphosphate synthase: F11_08630.
4. 4-(Cytidine 5'-diphospho)-2-C-methyl-D-erythritol <=> 2-Phospho-4-(cytidine 5'-diphospho)-2-C-methyl-D-erythritol. 4-(Cytidine 5'-diphospho)-2-C-methyl-D-erythritol + ATP <=> 2-Phospho-4-(cytidine 5'-diphospho)-2-C-methyl-D-erythritol + ADP (R05634, EC 2.7.1.148). Catalysed by 4-diphosphocytidyl-2-C-methyl-D-erythritol kinase: F11_01330.
5. 2-Phospho-4-(cytidine 5'-diphospho)-2-C-methyl-D-erythritol <=> 2-C-Methyl-D-erythritol 2,4-cyclodiphosphate. 2-Phospho-4-(cytidine 5'-diphospho)-2-C-methyl-D-erythritol <=> 2-C-Methyl-D-erythritol 2,4-cyclodiphosphate + CMP (R05637, EC 4.6.1.12). Catalysed by 2-C-methyl-D-erythritol 4-phosphate cytidylyltransferase / 2-C-methyl-D-erythritol 2,4-cyclodiphosphate synthase: F11_08630.
6. 2-C-Methyl-D-erythritol 2,4-cyclodiphosphate <=> 1-Hydroxy-2-methyl-2-butenyl 4-diphosphate. 2-C-Methyl-D-erythritol 2,4-cyclodiphosphate + 2 Reduced ferredoxin <=> 1-Hydroxy-2-methyl-2-butenyl 4-diphosphate + H2O + 2 Oxidized ferredoxin (R08689, EC 1.17.7.1). Catalysed by (E)-4-hydroxy-3-methylbut-2-enyl-diphosphate synthase: ispG (F11_03830). Alternatively: 1-Hydroxy-2-methyl-2-butenyl 4-diphosphate + H2O + Oxidized flavodoxin <=> 2-C-Methyl-D-erythritol 2,4-cyclodiphosphate + Reduced flavodoxin (R10859, EC 1.17.7.3). Catalysed by (E)-4-hydroxy-3-methylbut-2-enyl-diphosphate synthase: ispG.
7. 1-Hydroxy-2-methyl-2-butenyl 4-diphosphate <=> Isopentenyl diphosphate. 1-Hydroxy-2-methyl-2-butenyl 4-diphosphate + 2 Reduced ferredoxin + 2 H+ <=> Isopentenyl diphosphate + 2 Oxidized ferredoxin + H2O (R05884, EC 1.17.7.4). Catalysed by 4-hydroxy-3-methylbut-2-en-1-yl diphosphate reductase: F11_00300.
8. Isopentenyl diphosphate <=> Dimethylallyl diphosphate. Reaction R01123. No gene is listed for this step.

Lysine biosynthesis, DAP aminotransferase pathway, aspartate => lysine (module M00527, partly present):
1. L-Aspartate <=> 4-Phospho-L-aspartate. Reaction R00480 (F11_03810), as in step 1 of module M00018.
2. 4-Phospho-L-aspartate <=> L-Aspartate 4-semialdehyde. Reaction R02291 (F11_06195), as in step 2 of module M00018.
3. L-Aspartate 4-semialdehyde <=> (2S,4S)-4-Hydroxy-2,3,4,5-tetrahydrodipicolinate. L-Aspartate 4-semialdehyde + Pyruvate <=> (2S,4S)-4-Hydroxy-2,3,4,5-tetrahydrodipicolinate + H2O (R10147, EC 4.3.3.7). Catalysed by 4-hydroxy-tetrahydrodipicolinate synthase: F11_09585, F11_17130.
4. (2S,4S)-4-Hydroxy-2,3,4,5-tetrahydrodipicolinate <=> 2,3,4,5-Tetrahydrodipicolinate. 2,3,4,5-Tetrahydrodipicolinate + NAD+ + H2O <=> (2S,4S)-4-Hydroxy-2,3,4,5-tetrahydrodipicolinate + NADH + H+ (R04198, EC 1.17.1.8). Catalysed by 4-hydroxy-tetrahydrodipicolinate reductase: F11_00780. Alternatively: 2,3,4,5-Tetrahydrodipicolinate + NADP+ + H2O <=> (2S,4S)-4-Hydroxy-2,3,4,5-tetrahydrodipicolinate + NADPH + H+ (R04199, EC 1.17.1.8). Catalysed by 4-hydroxy-tetrahydrodipicolinate reductase: F11_00780.
5. 2,3,4,5-Tetrahydrodipicolinate <=> LL-2,6-Diaminoheptanedioate. Reaction R07613. No gene is listed for this step.
6. LL-2,6-Diaminoheptanedioate <=> meso-2,6-Diaminoheptanedioate (R02735, EC 5.1.1.7). Catalysed by diaminopimelate epimerase: dapF (F11_06130).
7. meso-2,6-Diaminoheptanedioate <=> L-Lysine. meso-2,6-Diaminoheptanedioate <=> L-Lysine + CO2 (R00451, EC 4.1.1.20). Catalysed by diaminopimelate decarboxylase: F11_02025, F11_16060.

Ubiquinone biosynthesis, prokaryotes, chorismate (+ polyprenyl-PP) => ubiquinol (module M00117, partly present):
1. Chorismate <=> 4-Hydroxybenzoate. Reaction R01302. No gene is listed for this step.
2. 4-Hydroxybenzoate + all-trans-Polyprenyl diphosphate <=> 4-Hydroxy-3-polyprenylbenzoate. all-trans-Polyprenyl diphosphate + 4-Hydroxybenzoate <=> 4-Hydroxy-3-polyprenylbenzoate + Diphosphate (R05000, EC 2.5.1.39). Catalysed by 4-hydroxybenzoate polyprenyltransferase: F11_02930.
3. 4-Hydroxy-3-polyprenylbenzoate <=> 2-Polyprenylphenol. 2-Polyprenylphenol + CO2 <=> 4-Hydroxy-3-polyprenylbenzoate (R04985, EC 4.1.1.98). Catalysed by 4-hydroxy-3-polyprenylbenzoate decarboxylase: F11_02940; flavin prenyltransferase: F11_10560.
4. 2-Polyprenylphenol <=> 2-Polyprenyl-6-hydroxyphenol. Reaction R08768. No gene is listed for this step.
5. 2-Polyprenyl-6-hydroxyphenol <=> 2-Polyprenyl-6-methoxyphenol. 2-Polyprenyl-6-hydroxyphenol + S-Adenosyl-L-methionine <=> 2-Polyprenyl-6-methoxyphenol + S-Adenosyl-L-homocysteine (R08769, EC 2.1.1.222). Catalysed by 2-polyprenyl-6-hydroxyphenyl methylase / 3-demethylubiquinone-9 3-methyltransferase: F11_03805.
6. 2-Polyprenyl-6-methoxyphenol <=> 2-Methoxy-6-all-trans-polyprenyl-1,4-benzoquinol. 2-Polyprenyl-6-methoxyphenol + Oxygen <=> 2-Methoxy-6-all-trans-polyprenyl-1,4-benzoquinol + H2O (R12658, EC 1.14.13.-). Catalysed by 2-octaprenyl-6-methoxyphenol hydroxylase: F11_18965.
7. 2-Methoxy-6-all-trans-polyprenyl-1,4-benzoquinol <=> 5-Methoxy-2-methyl-3-(all-trans-polyprenyl)benzene-1,4-diol. S-Adenosyl-L-methionine + 2-Methoxy-6-all-trans-polyprenyl-1,4-benzoquinol <=> S-Adenosyl-L-homocysteine + 5-Methoxy-2-methyl-3-(all-trans-polyprenyl)benzene-1,4-diol (R09737, EC 2.1.1.201). Catalysed by demethylmenaquinone methyltransferase / 2-methoxy-6-polyprenyl-1,4-benzoquinol methylase: F11_19425.
8. 5-Methoxy-2-methyl-3-(all-trans-polyprenyl)benzene-1,4-diol <=> 3-Demethylubiquinol. 5-Methoxy-2-methyl-3-(all-trans-polyprenyl)benzene-1,4-diol + Reduced acceptor + Oxygen <=> 3-Demethylubiquinol + Acceptor + H2O (R12067, EC 1.14.99.60). Catalysed by 3-demethoxyubiquinol 3-hydroxylase: F11_17915.
9. 3-Demethylubiquinol <=> Ubiquinol. S-Adenosyl-L-methionine + 3-Demethylubiquinol <=> S-Adenosyl-L-homocysteine + Ubiquinol (R12657, EC 2.1.1.64). Catalysed by 2-polyprenyl-6-hydroxyphenyl methylase / 3-demethylubiquinone-9 3-methyltransferase: F11_03805.

Heme biosynthesis, plants and bacteria, glutamate => heme (module M00121, partly present):
1. L-Glutamate <=> L-Glutamyl-tRNA(Glu). tRNA(Glu) + L-Glutamate + ATP <=> L-Glutamyl-tRNA(Glu) + Diphosphate + AMP (R05578, EC 6.1.1.17). Catalysed by glutamyl-tRNA synthetase: F11_03525, gltX (F11_08260).
2. L-Glutamyl-tRNA(Glu) <=> (S)-4-Amino-5-oxopentanoate. L-Glutamyl-tRNA(Glu) + NADPH + H+ <=> (S)-4-Amino-5-oxopentanoate + tRNA(Glu) + NADP+ (R04109, EC 1.2.1.70). Catalysed by glutamyl-tRNA reductase: F11_03840.
3. (S)-4-Amino-5-oxopentanoate <=> 5-Aminolevulinate. Reaction R02272. No gene is listed for this step.
4. 5-Aminolevulinate <=> Porphobilinogen. 2 5-Aminolevulinate <=> Porphobilinogen + 2 H2O (R00036, EC 4.2.1.24). Catalysed by porphobilinogen synthase: F11_00715, F11_09445.
5. Porphobilinogen <=> Hydroxymethylbilane. 4 Porphobilinogen + H2O <=> Hydroxymethylbilane + 4 Ammonia (R00084, EC 2.5.1.61). Catalysed by hydroxymethylbilane synthase: F11_18265.
6. Hydroxymethylbilane <=> Uroporphyrinogen III. Reaction R03165. No gene is listed for this step.
7. Uroporphyrinogen III <=> Coproporphyrinogen III. Uroporphyrinogen III <=> Coproporphyrinogen III + 4 CO2 (R03197, EC 4.1.1.37). Catalysed by uroporphyrinogen decarboxylase: F11_18505.
